One subsystem of MAG4 (Sahak212/metabolic_models), a genome-scale metabolic model of an organism or community that the file does not name: 33 reactions and 5 genes.

1. Butanoate:CoA ligase (AMP-forming), EC 6.2.1.2, 6.2.1.3
   ATP + CoA + Butyrate -> PPi + H+ + AMP + Butyryl-CoA  (cytosol)
   Genes: contig_1_38760_37165 or contig_2_708255_709652 or contig_2_866261_867688 or contig_3_343780_345099 or contig_4_751456_749855

2. Palmitate:CoA ligase (AMP-forming), EC 6.2.1.2, 6.2.1.3
   ATP + CoA + Palmitate -> PPi + H+ + AMP + Palmitoyl-CoA  (cytosol)
   Genes: contig_1_38760_37165 or contig_2_708255_709652 or contig_2_866261_867688 or contig_3_343780_345099 or contig_4_751456_749855

3. FACOAL140(ISO), EC 6.2.1.2, 6.2.1.3
   ATP + CoA + fa1 -> PPi + AMP + fa1coa  (cytosol)
   Genes: contig_1_38760_37165 or contig_2_708255_709652 or contig_2_866261_867688 or contig_3_343780_345099 or contig_4_751456_749855

4. FACOAL150(anteiso), EC 6.2.1.2, 6.2.1.3
   ATP + CoA + fa4 -> PPi + AMP + fa4coa  (cytosol)
   Genes: contig_1_38760_37165 or contig_2_708255_709652 or contig_2_866261_867688 or contig_3_343780_345099 or contig_4_751456_749855

5. FACOAL150(ISO), EC 6.2.1.2, 6.2.1.3
   ATP + CoA + fa3 -> PPi + AMP + fa3coa  (cytosol)
   Genes: contig_1_38760_37165 or contig_2_708255_709652 or contig_2_866261_867688 or contig_3_343780_345099 or contig_4_751456_749855

6. FACOAL160(ISO), EC 6.2.1.2, 6.2.1.3
   ATP + CoA + fa6 -> PPi + AMP + fa6coa  (cytosol)
   Genes: contig_1_38760_37165 or contig_2_708255_709652 or contig_2_866261_867688 or contig_3_343780_345099 or contig_4_751456_749855

7. FACOAL170(anteiso), EC 6.2.1.2, 6.2.1.3
   ATP + CoA + fa12 -> PPi + AMP + fa12coa  (cytosol)
   Genes: contig_1_38760_37165 or contig_2_708255_709652 or contig_2_866261_867688 or contig_3_343780_345099 or contig_4_751456_749855

8. FACOAL170(ISO), EC 6.2.1.2, 6.2.1.3
   ATP + CoA + fa11 -> PPi + AMP + fa11coa  (cytosol)
   Genes: contig_1_38760_37165 or contig_2_708255_709652 or contig_2_866261_867688 or contig_3_343780_345099 or contig_4_751456_749855

9. acyl-coenzyme A ligase, EC 6.2.1.2, 6.2.1.3
   ATP + CoA + Myristic acid -> PPi + H+ + AMP + Myristoyl-CoA  (cytosol)
   Genes: contig_1_38760_37165 or contig_2_708255_709652 or contig_2_866261_867688 or contig_3_343780_345099 or contig_4_751456_749855

10. fatty-acid-CoA ligase (decanoate transport via vectoral Co-A coupling), EC 6.2.1.2, 6.2.1.3
   ATP [cytosol] + CoA [cytosol] + H+ [extracellular space] + Decanoate [extracellular space] -> PPi [cytosol] + 2 H+ [cytosol] + AMP [cytosol] + Decanoyl-CoA [cytosol]
   Genes: contig_1_38760_37165 or contig_2_708255_709652 or contig_2_866261_867688 or contig_3_343780_345099 or contig_4_751456_749855

11. fatty-acid-CoA ligase (dodecanoate transport via vectoral Co-A coupling), EC 6.2.1.2, 6.2.1.3
   ATP [cytosol] + CoA [cytosol] + H+ [extracellular space] + ddca [extracellular space] -> PPi [cytosol] + 2 H+ [cytosol] + AMP [cytosol] + Lauroyl-CoA [cytosol]
   Genes: contig_1_38760_37165 or contig_2_708255_709652 or contig_2_866261_867688 or contig_3_343780_345099 or contig_4_751456_749855

12. fatty-acid-CoA ligase (tetradecanoate transport via vectoral Co-A coupling), EC 6.2.1.2, 6.2.1.3
   ATP [cytosol] + CoA [cytosol] + H+ [extracellular space] + Myristic acid [extracellular space] -> PPi [cytosol] + 2 H+ [cytosol] + AMP [cytosol] + Myristoyl-CoA [cytosol]
   Genes: contig_1_38760_37165 or contig_2_708255_709652 or contig_2_866261_867688 or contig_3_343780_345099 or contig_4_751456_749855

13. fatty-acid-CoA ligase (tetradecenoate transport via vectoral Co-A coupling), EC 6.2.1.2, 6.2.1.3
   ATP [cytosol] + CoA [cytosol] + H+ [extracellular space] + tetradecenoate [extracellular space] -> PPi [cytosol] + H+ [cytosol] + AMP [cytosol] + Tetradecenoyl-CoA [cytosol]
   Genes: contig_1_38760_37165 or contig_2_708255_709652 or contig_2_866261_867688 or contig_3_343780_345099 or contig_4_751456_749855

14. fatty-acid-CoA ligase (hexadecanoate transport via vectoral Co-A coupling), EC 6.2.1.2, 6.2.1.3
   ATP [cytosol] + CoA [cytosol] + H+ [extracellular space] + Palmitate [extracellular space] -> PPi [cytosol] + 2 H+ [cytosol] + AMP [cytosol] + Palmitoyl-CoA [cytosol]
   Genes: contig_1_38760_37165 or contig_2_708255_709652 or contig_2_866261_867688 or contig_3_343780_345099 or contig_4_751456_749855

15. fatty-acid-CoA ligase (hexadecenoate transport via vectoral Co-A coupling), EC 6.2.1.2, 6.2.1.3
   ATP [cytosol] + CoA [cytosol] + H+ [extracellular space] + hexadecenoate [extracellular space] -> PPi [cytosol] + H+ [cytosol] + AMP [cytosol] + Hexadecenoyl-CoA [cytosol]
   Genes: contig_1_38760_37165 or contig_2_708255_709652 or contig_2_866261_867688 or contig_3_343780_345099 or contig_4_751456_749855

16. fatty-acid-CoA ligase (octadecanoate transport via vectoral Co-A coupling), EC 6.2.1.2, 6.2.1.3
   ATP [cytosol] + CoA [cytosol] + H+ [extracellular space] + ocdca [extracellular space] -> PPi [cytosol] + 2 H+ [cytosol] + AMP [cytosol] + strcoa [cytosol]
   Genes: contig_1_38760_37165 or contig_2_708255_709652 or contig_2_866261_867688 or contig_3_343780_345099 or contig_4_751456_749855

17. fatty-acid-CoA ligase (octadecenoate transport via vectoral Co-A coupling), EC 6.2.1.2, 6.2.1.3
   ATP [cytosol] + CoA [cytosol] + H+ [extracellular space] + octadecenoate [extracellular space] -> PPi [cytosol] + H+ [cytosol] + AMP [cytosol] + Octadecenoyl-CoA [cytosol]
   Genes: contig_1_38760_37165 or contig_2_708255_709652 or contig_2_866261_867688 or contig_3_343780_345099 or contig_4_751456_749855

18. fatty-acid-CoA ligase (hexanoate transport via vectoral Co-A coupling), EC 6.2.1.2, 6.2.1.3
   ATP [cytosol] + CoA [cytosol] + H+ [extracellular space] + Hexanoate [extracellular space] -> PPi [cytosol] + 2 H+ [cytosol] + AMP [cytosol] + Hexanoyl-CoA [cytosol]
   Genes: contig_1_38760_37165 or contig_2_708255_709652 or contig_2_866261_867688 or contig_3_343780_345099 or contig_4_751456_749855

19. fatty-acid-CoA ligase (octanoate transport via vectoral Co-A coupling), EC 6.2.1.2, 6.2.1.3
   ATP [cytosol] + CoA [cytosol] + H+ [extracellular space] + octanoate [extracellular space] -> PPi [cytosol] + 2 H+ [cytosol] + AMP [cytosol] + Octanoyl-CoA [cytosol]
   Genes: contig_1_38760_37165 or contig_2_708255_709652 or contig_2_866261_867688 or contig_3_343780_345099 or contig_4_751456_749855

20. octanoyl-CoA ligase, EC 6.2.1.2, 6.2.1.3
   ATP + CoA + octanoate -> PPi + H+ + AMP + Octanoyl-CoA  (cytosol)
   Genes: contig_1_38760_37165 or contig_2_708255_709652 or contig_2_866261_867688 or contig_3_343780_345099 or contig_4_751456_749855

21. fatty-acid--CoA ligase (octadecynoate), EC 6.2.1.2, 6.2.1.3
   ATP + CoA + octadecynoate -> PPi + AMP + Octadecynoyl-CoA  (cytosol)
   Genes: contig_1_38760_37165 or contig_2_708255_709652 or contig_2_866261_867688 or contig_3_343780_345099 or contig_4_751456_749855

22. acyl-coenzyme A ligase, EC 6.2.1.2, 6.2.1.3
   ATP + CoA + ocdca -> PPi + H+ + AMP + strcoa  (cytosol)
   Genes: contig_1_38760_37165 or contig_2_708255_709652 or contig_2_866261_867688 or contig_3_343780_345099 or contig_4_751456_749855

23. acyl-coenzyme A ligase, EC 6.2.1.2, 6.2.1.3
   ATP + CoA + ddca -> PPi + H+ + AMP + Lauroyl-CoA  (cytosol)
   Genes: contig_1_38760_37165 or contig_2_708255_709652 or contig_2_866261_867688 or contig_3_343780_345099 or contig_4_751456_749855

24. fatty-acid--CoA ligase (decanoate), peroxisomal, EC 6.2.1.2, 6.2.1.3
   ATP + CoA + Decanoate -> PPi + H+ + AMP + Decanoyl-CoA  (cytosol)
   Genes: contig_1_38760_37165 or contig_2_708255_709652 or contig_2_866261_867688 or contig_3_343780_345099 or contig_4_751456_749855

25. fatty-acid--CoA ligase (Iso-C16:1), EC 6.2.1.2, 6.2.1.3
   ATP + CoA + Fatty acid (Iso-C16:1) <-> PPi + H+ + AMP + Iso-C16:1 CoA  (cytosol)
   Genes: contig_1_38760_37165 or contig_2_708255_709652 or contig_2_866261_867688 or contig_3_343780_345099 or contig_4_751456_749855

26. fatty-acid--CoA ligase (anteiso-C17:1), EC 6.2.1.2, 6.2.1.3
   ATP + CoA + Fatty acid (Anteiso-C17:1) <-> PPi + H+ + AMP + Anteiso-C17:1 CoA  (cytosol)
   Genes: contig_1_38760_37165 or contig_2_708255_709652 or contig_2_866261_867688 or contig_3_343780_345099 or contig_4_751456_749855

27. fatty-acid--CoA ligase (Iso-C17:1), EC 6.2.1.2, 6.2.1.3
   ATP + CoA + Fatty acid (Iso-C17:1) <-> PPi + H+ + AMP + Iso-C17:1 CoA  (cytosol)
   Genes: contig_1_38760_37165 or contig_2_708255_709652 or contig_2_866261_867688 or contig_3_343780_345099 or contig_4_751456_749855

28. fatty-acid--CoA ligase (Iso-C14:0), EC 6.2.1.2, 6.2.1.3
   ATP + CoA + fa1 -> PPi + AMP + Iso-C14:0 CoA  (cytosol)
   Genes: contig_1_38760_37165 or contig_2_708255_709652 or contig_2_866261_867688 or contig_3_343780_345099 or contig_4_751456_749855

29. fatty-acid--CoA ligase (anteiso-C15:0), EC 6.2.1.2, 6.2.1.3
   ATP + CoA + fa4 -> PPi + AMP + Anteiso-C15:0 CoA  (cytosol)
   Genes: contig_1_38760_37165 or contig_2_708255_709652 or contig_2_866261_867688 or contig_3_343780_345099 or contig_4_751456_749855

30. fatty-acid--CoA ligase (Iso-C15:0), EC 6.2.1.2, 6.2.1.3
   ATP + CoA + fa3 -> PPi + AMP + Iso-C15:0 CoA  (cytosol)
   Genes: contig_1_38760_37165 or contig_2_708255_709652 or contig_2_866261_867688 or contig_3_343780_345099 or contig_4_751456_749855

31. fatty-acid--CoA ligase (Iso-C16:0), EC 6.2.1.2, 6.2.1.3
   ATP + CoA + fa6 -> PPi + AMP + Iso-C16:0 CoA  (cytosol)
   Genes: contig_1_38760_37165 or contig_2_708255_709652 or contig_2_866261_867688 or contig_3_343780_345099 or contig_4_751456_749855

32. fatty-acid--CoA ligase (Iso-C17:0), EC 6.2.1.2, 6.2.1.3
   ATP + CoA + fa11 -> PPi + AMP + Iso-C17:0 CoA  (cytosol)
   Genes: contig_1_38760_37165 or contig_2_708255_709652 or contig_2_866261_867688 or contig_3_343780_345099 or contig_4_751456_749855

33. acyl coa transferase (c18:1(c9)), EC 6.2.1.2, 6.2.1.3
   ATP + CoA + Oleate -> PPi + H+ + AMP + cis-octadec-9-enoyl-coa  (cytosol)
   Genes: contig_1_38760_37165 or contig_2_708255_709652 or contig_2_866261_867688 or contig_3_343780_345099 or contig_4_751456_749855

Genes: contig_1_38760_37165, contig_2_708255_709652, contig_2_866261_867688, contig_3_343780_345099, contig_4_751456_749855

Subsystem: wax esters biosynthesis II